Pathway: O-Antigen nucleotide sugar biosynthesis - Alteromonas mediterranea UM4b
KEGG pathway amad00541
Organism: Alteromonas mediterranea UM4b (Prokaryotes > Bacteria > other Gammaproteobacteria > Alteromonas)
The steps and any description are KEGG's general ones. This genome's genes are matched to them by orthology.
Class: Metabolism > Glycan biosynthesis and metabolism

CMP-KDO biosynthesis, ribulose-5P => CMP-KDO (module M00063, complete in this genome):
Step 1: D-Ribulose 5-phosphate <=> D-Arabinose 5-phosphate. D-Arabinose 5-phosphate <=> D-Ribulose 5-phosphate (R01530, EC 5.3.1.13). Catalysed by arabinose-5-phosphate isomerase: I636_03920.
Step 2: D-Arabinose 5-phosphate => 3-Deoxy-D-manno-octulosonate 8-phosphate. 3-Deoxy-D-manno-octulosonate 8-phosphate + Orthophosphate <=> Phosphoenolpyruvate + D-Arabinose 5-phosphate + H2O (R03254, EC 2.5.1.55). Catalysed by 2-dehydro-3-deoxyphosphooctonate aldolase (KDO 8-P synthase): I636_07835.
Step 3: 3-Deoxy-D-manno-octulosonate 8-phosphate => 3-Deoxy-D-manno-octulosonate. 3-Deoxy-D-manno-octulosonate 8-phosphate + H2O <=> 3-Deoxy-D-manno-octulosonate + Orthophosphate (R03350, EC 3.1.3.45). Catalysed by 3-deoxy-D-manno-octulosonate 8-phosphate phosphatase (KDO 8-P phosphatase): I636_03915.
Step 4: 3-Deoxy-D-manno-octulosonate => CMP-3-deoxy-D-manno-octulosonate. CTP + 3-Deoxy-D-manno-octulosonate <=> Diphosphate + CMP-3-deoxy-D-manno-octulosonate (R03351, EC 2.7.7.38). Catalysed by 3-deoxy-manno-octulosonate cytidylyltransferase (CMP-KDO synthetase): I636_09825.

dTDP-L-Rha biosynthesis, Glc-1P => dTDP-L-Rha (module M00793, complete in this genome):
Step 1: D-Glucose 1-phosphate => dTDP-glucose. dTTP + D-Glucose 1-phosphate <=> Diphosphate + dTDP-glucose (R02328, EC 2.7.7.24). Catalysed by glucose-1-phosphate thymidylyltransferase: I636_16870.
Step 2: dTDP-glucose => dTDP-4-oxo-6-deoxy-D-glucose. dTDP-glucose <=> dTDP-4-oxo-6-deoxy-D-glucose + H2O (R06513, EC 4.2.1.46). Catalysed by dTDP-glucose 4,6-dehydratase: I636_16855.
Step 3: dTDP-4-oxo-6-deoxy-D-glucose <=> dTDP-4-dehydro-beta-L-rhamnose (R06514, EC 5.1.3.13). Catalysed by dTDP-4-dehydrorhamnose 3,5-epimerase: I636_16865.
Step 4: dTDP-4-dehydro-beta-L-rhamnose => dTDP-L-rhamnose. dTDP-L-rhamnose + NADP+ <=> dTDP-4-dehydro-beta-L-rhamnose + NADPH + H+ (R02777, EC 1.1.1.133). Catalysed by dTDP-4-dehydrorhamnose reductase: I636_16860.

UDP-ManNAcA biosynthesis, UDP-GlcNAc => UDP-ManNAcA (module M01014, complete in this genome):
Step 1: UDP-N-acetyl-alpha-D-glucosamine <=> UDP-N-acetyl-D-mannosamine (R00420, EC 5.1.3.14). Catalysed by UDP-N-acetylglucosamine 2-epimerase (non-hydrolysing): I636_13650.
Step 2: UDP-N-acetyl-D-mannosamine => UDP-N-acetyl-D-mannosaminouronate. UDP-N-acetyl-D-mannosamine + 2 NAD+ + H2O <=> UDP-N-acetyl-D-mannosaminouronate + 2 NADH + 2 H+ (R03317, EC 1.1.1.336). Catalysed by UDP-N-acetyl-D-mannosaminuronic acid dehydrogenase: I636_13645.

Further reactions:
- UDP-N-acetyl-alpha-D-glucosamine => UDP-2-acetamido-2,6-dideoxy-beta-L-arabino-hexos-4-ulose. UDP-N-acetyl-alpha-D-glucosamine <=> UDP-2-acetamido-2,6-dideoxy-beta-L-arabino-hexos-4-ulose + H2O (R09697, EC 4.2.1.115). Catalysed by UDP-N-acetylglucosamine 4,6-dehydratase: I636_05155.
- UDP-glucose => UDP-glucuronate. UDP-glucose + H2O + 2 NAD+ <=> UDP-glucuronate + 2 NADH + 2 H+ (R00286, EC 1.1.1.22). Catalysed by UDPglucose 6-dehydrogenase: I636_16845.
- Pseudaminic acid => CMP-pseudaminic acid. Pseudaminic acid + CTP <=> CMP-pseudaminic acid + Diphosphate (R09843, EC 2.7.7.81). Catalysed by pseudaminic acid cytidylyltransferase: I636_05255.
- Sedoheptulose 7-phosphate <=> D-glycero-beta-D-manno-Heptose 7-phosphate (R05645, EC 5.3.1.28). Catalysed by D-sedoheptulose 7-phosphate isomerase: I636_14970.
- Sedoheptulose 7-phosphate <=> D-glycero-alpha-D-manno-Heptose 7-phosphate (R09769, EC 5.3.1.28). Catalysed by D-sedoheptulose 7-phosphate isomerase: I636_14970.
- D-Mannose 1-phosphate <=> GDP-mannose. GTP + D-Mannose 1-phosphate <=> Diphosphate + GDP-mannose (R00885, EC 2.7.7.13). Catalysed by mannose-1-phosphate guanylyltransferase / mannose-6-phosphate isomerase: I636_16840.
- D-Glucose 1-phosphate <=> UDP-glucose. UTP + D-Glucose 1-phosphate <=> Diphosphate + UDP-glucose (R00289, EC 2.7.7.9). Catalysed by UTP--glucose-1-phosphate uridylyltransferase: I636_04725.
- N-Acetyl-alpha-D-glucosamine 1-phosphate => UDP-N-acetyl-alpha-D-glucosamine. UTP + N-Acetyl-alpha-D-glucosamine 1-phosphate <=> Diphosphate + UDP-N-acetyl-alpha-D-glucosamine (R00416, EC 2.7.7.23). Catalysed by bifunctional UDP-N-acetylglucosamine pyrophosphorylase / glucosamine-1-phosphate N-acetyltransferase: I636_18300.

Modules complete in this genome:
- CMP-KDO biosynthesis, ribulose-5P => CMP-KDO (M00063)
- dTDP-L-Rha biosynthesis, Glc-1P => dTDP-L-Rha (M00793)
- UDP-ManNAcA biosynthesis, UDP-GlcNAc => UDP-ManNAcA (M01014)
